Pathway: Pyrimidine metabolism - Bacillus sp. H15-1
KEGG pathway bach00240
Organism: Bacillus sp. H15-1 (Prokaryotes > Bacteria > Bacilli > Bacillus)
Projected from a reference pathway through KEGG orthologs, so not all of it need apply to this organism.
Only part of this genome's gene assignments is listed here.
Class: Metabolism > Nucleotide metabolism

## Reactions
- Uridine <=> Uracil. Uridine + Orthophosphate <=> Uracil + alpha-D-Ribose 1-phosphate (R01876, EC 2.4.2.2). Catalysed by pyrimidine-nucleoside phosphorylase: deoA (BSZ43_20795).
- Deoxyuridine <=> Uracil. Deoxyuridine + Orthophosphate <=> Uracil + 2-Deoxy-D-ribose 1-phosphate (R02484, EC 2.4.2.2). Catalysed by pyrimidine-nucleoside phosphorylase: deoA.
- Thymidine <=> Thymine + 2-Deoxy-D-ribose 1-phosphate. Thymidine + Orthophosphate <=> Thymine + 2-Deoxy-D-ribose 1-phosphate (R01570, EC 2.4.2.2). Catalysed by pyrimidine-nucleoside phosphorylase: deoA.
- Cytosine <=> Cytidine. Cytidine + Orthophosphate <=> Cytosine + alpha-D-Ribose 1-phosphate (R02296, EC 2.4.2.2). Catalysed by pyrimidine-nucleoside phosphorylase: deoA.
- Deoxycytidine => dCMP. ATP + Deoxycytidine <=> ADP + dCMP (R01666, EC 2.7.1.74). Catalysed by deoxyadenosine/deoxycytidine kinase: BSZ43_00120.
